One subsystem of Andres (Talon-Jost/SynCom), a genome-scale metabolic model of an organism or community that the file does not name: 5 reactions and 6 genes.

1. O-acetyl-L-homoserine:methanethiol 3-amino-3-carboxypropyltransferase, EC 2.5.1.49
   MTTL + O-Acetyl-L-homoserine => H+ + L-Methionine + Acetate  (cytosol)
   Genes: gnl_DSMZ_unitig_0_quiver_consensus_2224730_2225908 or gnl_DSMZ_unitig_0_quiver_consensus_4082513_4083709 or gnl_DSMZ_unitig_0_quiver_consensus_586549_585311

2. O-acetyl-L-homoserine:hydrogen sulfide S-(3-amino-3-carboxypropyl)transferase, EC 2.5.1.49
   O-Acetyl-L-homoserine + H2S => Acetate + Homocysteine  (cytosol)
   Genes: gnl_DSMZ_unitig_0_quiver_consensus_2224730_2225908 or gnl_DSMZ_unitig_0_quiver_consensus_4082513_4083709 or gnl_DSMZ_unitig_0_quiver_consensus_586549_585311

3. 5-Methylthio-5-deoxy-D-ribose-1-phosphate ketol-isomerase, EC 5.3.1.23
   methylthioribose-1-phosphate <=> methylthioribulose-1-phosphate  (cytosol)
   Genes: gnl_DSMZ_unitig_0_quiver_consensus_4982057_4980984

4. O3-acetyl-L-serine:thiosulfate 2-amino-2-carboxyethyltransferase (reducing, L-cysteine-forming), EC 2.5.1.49
   H2S2O3 + O-Acetyl-L-serine + trdrd => H+ + Acetate + L-Cysteine + Sulfite + trdox  (cytosol)
   Genes: gnl_DSMZ_unitig_0_quiver_consensus_1691805_1692743 or gnl_DSMZ_unitig_0_quiver_consensus_2224730_2225908 or gnl_DSMZ_unitig_0_quiver_consensus_4082513_4083709 or gnl_DSMZ_unitig_0_quiver_consensus_5112923_5112417 or gnl_DSMZ_unitig_0_quiver_consensus_586549_585311

5. S-methyl-5-thioribose-1-phosphate isomerase, EC 5.3.1.23
   5-Deoxyribose-1-phosphate <=> 5-deoxy-D-ribulose-1-phosphate-c0  (cytosol)
   Genes: gnl_DSMZ_unitig_0_quiver_consensus_4982057_4980984

Genes: gnl_DSMZ_unitig_0_quiver_consensus_2224730_2225908, gnl_DSMZ_unitig_0_quiver_consensus_4082513_4083709, gnl_DSMZ_unitig_0_quiver_consensus_586549_585311, gnl_DSMZ_unitig_0_quiver_consensus_4982057_4980984, gnl_DSMZ_unitig_0_quiver_consensus_1691805_1692743, gnl_DSMZ_unitig_0_quiver_consensus_5112923_5112417

Subsystem: S-methyl-5-thio-alpha-D-ribose 1-phosphate degradation II